A KEGG organism pathway
Organism: Agromyces protaetiae (Prokaryotes > Bacteria > Actinomycetota > Agromyces)
Genes are placed on KEGG's reference pathway by orthology. The organism may not use every step.
Only part of this genome's gene assignments is listed here. (part 3 of 6)

Reaction sequence 39 (genes listed for only part of it)
2) 4-Methyl-2-oxopentanoate + Enzyme N6-(lipoyl)lysine => [Dihydrolipoyllysine-residue (2-methylpropanoyl)transferase] S-(3-methylbutanoyl)dihydrolipoyllysine. 4-Methyl-2-oxopentanoate + Thiamin diphosphate <=> 3-Methyl-1-hydroxybutyl-ThPP + CO2 (R07601, EC 1.2.4.4). Catalysed by 2-oxoisovalerate dehydrogenase E1 component subunit alpha: pdhA (ET445_12230), pdhA (ET445_14455); 2-oxoisovalerate dehydrogenase E1 component subunit beta: ET445_12225, ET445_14450. Then: 3-Methyl-1-hydroxybutyl-ThPP + Enzyme N6-(lipoyl)lysine <=> [Dihydrolipoyllysine-residue (2-methylpropanoyl)transferase] S-(3-methylbutanoyl)dihydrolipoyllysine + Thiamin diphosphate (R07602, EC 1.2.4.4). Catalysed by 2-oxoisovalerate dehydrogenase E1 component subunit alpha: pdhA; 2-oxoisovalerate dehydrogenase E1 component subunit beta: ET445_12225, ET445_14450.
3) [Dihydrolipoyllysine-residue (2-methylpropanoyl)transferase] S-(3-methylbutanoyl)dihydrolipoyllysine <=> 3-Methylbutanoyl-CoA + Enzyme N6-(dihydrolipoyl)lysine. 3-Methylbutanoyl-CoA + Enzyme N6-(dihydrolipoyl)lysine <=> CoA + [Dihydrolipoyllysine-residue (2-methylpropanoyl)transferase] S-(3-methylbutanoyl)dihydrolipoyllysine (R04097, EC 2.3.1.168). Catalysed by 2-oxoisovalerate dehydrogenase E2 component (dihydrolipoyl transacylase): ET445_14445.
4) Enzyme N6-(dihydrolipoyl)lysine <=> Enzyme N6-(lipoyl)lysine. Reaction R07618 (lpdA), as in step 3 of reaction sequence 10.
5) From the product of step 3: 3-Methylbutanoyl-CoA <=> 3-Methylcrotonyl-CoA. 3-Methylbutanoyl-CoA + FAD <=> 3-Methylcrotonyl-CoA + FADH2 (R04095, EC 1.3.8.7). Catalysed by acyl-CoA dehydrogenase: ET445_01315.
6) 3-Methylcrotonyl-CoA <=> 3-Methylglutaconyl-CoA. ATP + 3-Methylcrotonyl-CoA + HCO3- <=> ADP + Orthophosphate + 3-Methylglutaconyl-CoA (R04138, EC 6.4.1.4). Catalysed by 3-methylcrotonyl-CoA carboxylase alpha subunit: ET445_14415; 3-methylcrotonyl-CoA carboxylase beta subunit: ET445_14420.
7) 3-Methylglutaconyl-CoA <=> (S)-3-Hydroxy-3-methylglutaryl-CoA. Reaction R02085.
8) (S)-3-Hydroxy-3-methylglutaryl-CoA <=> Acetoacetate. Reaction R01360.

Reaction sequence 40 (genes listed for only part of it)
1) Oxaloacetate + Propanoyl-CoA <=> 2-Methylcitrate. 2-Methylcitrate + CoA <=> Propanoyl-CoA + Oxaloacetate + H2O (R00931, EC 2.3.3.5). Catalysed by 2-methylcitrate synthase: ET445_02885.
2) 2-Methylcitrate <=> 2-Methyl-trans-aconitate. Reaction R11263.
3) 2-Methyl-trans-aconitate <=> (Z)-But-2-ene-1,2,3-tricarboxylate. Reaction R11264.
  Alternative to steps 2-3: 2-Methylcitrate <=> (Z)-But-2-ene-1,2,3-tricarboxylate. 2-Methylcitrate <=> (Z)-But-2-ene-1,2,3-tricarboxylate + H2O (R04424, EC 4.2.1.79). Catalysed by 2-methylcitrate dehydratase: ET445_02900.
4) (Z)-But-2-ene-1,2,3-tricarboxylate <=> (2S,3R)-3-Hydroxybutane-1,2,3-tricarboxylate. Reaction R04425.
5) (2S,3R)-3-Hydroxybutane-1,2,3-tricarboxylate <=> Succinate. (2S,3R)-3-Hydroxybutane-1,2,3-tricarboxylate <=> Pyruvate + Succinate (R00409, EC 4.1.3.30). Catalysed by isocitrate/methylisocitrate lyase: aceA (ET445_01150); methylisocitrate lyase: prpB (ET445_02895).
6) Succinate <=> Fumarate. Reaction R02164 (ET445_00760, ET445_05345, ET445_16085, ET445_05350, ET445_16090, ET445_05340, sdhC, ET445_16080), as in step 5 of reaction sequence 10.
7) Fumarate <=> (S)-Malate. Reaction R01082 (ET445_09210), as in step 6 of reaction sequence 10.
8) (S)-Malate <=> Oxaloacetate. Reaction R00342 (ET445_06485), as in step 7 of reaction sequence 10. Alternatively: Reaction R00361 (ET445_16675), as in step 7 of reaction sequence 10.

Reaction sequence 41 (genes listed for only part of it)
1) Phosphoenolpyruvate + D-Erythrose 4-phosphate <=> 2-Dehydro-3-deoxy-D-arabino-heptonate 7-phosphate. Phosphoenolpyruvate + D-Erythrose 4-phosphate + H2O <=> 2-Dehydro-3-deoxy-D-arabino-heptonate 7-phosphate + Orthophosphate (R01826, EC 2.5.1.54). Catalysed by 3-deoxy-7-phosphoheptulonate synthase: ET445_13470, ET445_14600.
2) 2-Dehydro-3-deoxy-D-arabino-heptonate 7-phosphate <=> 3-Dehydroquinate. 2-Dehydro-3-deoxy-D-arabino-heptonate 7-phosphate <=> 3-Dehydroquinate + Orthophosphate (R03083, EC 4.2.3.4). Catalysed by 3-dehydroquinate synthase: ET445_11745.
3) 3-Dehydroquinate <=> 3-Dehydroshikimate. 3-Dehydroquinate <=> 3-Dehydroshikimate + H2O (R03084, EC 4.2.1.10). Catalysed by 3-dehydroquinate dehydratase II: ET445_11750.
4) 3-Dehydroshikimate <=> Shikimate. Reaction R02413.
5) Shikimate <=> Shikimate 3-phosphate. ATP + Shikimate <=> ADP + Shikimate 3-phosphate (R02412, EC 2.7.1.71). Catalysed by shikimate kinase: ET445_11740.
6) Shikimate 3-phosphate <=> 5-O-(1-Carboxyvinyl)-3-phosphoshikimate. Phosphoenolpyruvate + Shikimate 3-phosphate <=> Orthophosphate + 5-O-(1-Carboxyvinyl)-3-phosphoshikimate (R03460, EC 2.5.1.19). Catalysed by 3-phosphoshikimate 1-carboxyvinyltransferase: aroA (ET445_15540).
7) 5-O-(1-Carboxyvinyl)-3-phosphoshikimate <=> Chorismate. 5-O-(1-Carboxyvinyl)-3-phosphoshikimate <=> Chorismate + Orthophosphate (R01714, EC 4.2.3.5). Catalysed by chorismate synthase: ET445_11735.

Reaction sequence 42
1) L-Glutamine <=> Carbamoyl phosphate. 2 ATP + L-Glutamine + HCO3- + H2O <=> 2 ADP + Orthophosphate + L-Glutamate + Carbamoyl phosphate (R00575, EC 6.3.5.5). Catalysed by carbamoyl-phosphate synthase small subunit: carA (ET445_11795).
2) Carbamoyl phosphate <=> N-Carbamoyl-L-aspartate. Carbamoyl phosphate + L-Aspartate <=> Orthophosphate + N-Carbamoyl-L-aspartate (R01397, EC 2.1.3.2). Catalysed by aspartate carbamoyltransferase catalytic subunit: ET445_11780.
3) N-Carbamoyl-L-aspartate <=> (S)-Dihydroorotate. (S)-Dihydroorotate + H2O <=> N-Carbamoyl-L-aspartate (R01993, EC 3.5.2.3). Catalysed by dihydroorotase: ET445_11785.
4) (S)-Dihydroorotate <=> Orotate. (S)-Dihydroorotate + Quinone <=> Orotate + Hydroquinone (R01868, EC 1.3.5.2). Catalysed by dihydroorotate dehydrogenase: ET445_13330.
5) Orotate + 5-Phospho-alpha-D-ribose 1-diphosphate <=> Orotidine 5'-phosphate. Orotidine 5'-phosphate + Diphosphate <=> Orotate + 5-Phospho-alpha-D-ribose 1-diphosphate (R01870, EC 2.4.2.10). Catalysed by orotate phosphoribosyltransferase: ET445_05040.
6) Orotidine 5'-phosphate <=> UMP. Orotidine 5'-phosphate <=> UMP + CO2 (R00965, EC 4.1.1.23). Catalysed by orotidine-5'-phosphate decarboxylase: pyrF (ET445_11805).

Reaction sequence 43 (genes listed for only part of it)
1) L-Glutamate <=> L-Glutamyl-tRNA(Glu). tRNA(Glu) + L-Glutamate + ATP <=> L-Glutamyl-tRNA(Glu) + Diphosphate + AMP (R05578, EC 6.1.1.17). Catalysed by glutamyl-tRNA synthetase: ET445_10495.
2) L-Glutamyl-tRNA(Glu) <=> (S)-4-Amino-5-oxopentanoate. Reaction R04109.
3) (S)-4-Amino-5-oxopentanoate <=> 5-Aminolevulinate. 5-Aminolevulinate <=> (S)-4-Amino-5-oxopentanoate (R02272, EC 5.4.3.8). Catalysed by glutamate-1-semialdehyde 2,1-aminomutase: hemL (ET445_02985).
4) 5-Aminolevulinate <=> Porphobilinogen. 2 5-Aminolevulinate <=> Porphobilinogen + 2 H2O (R00036, EC 4.2.1.24). Catalysed by porphobilinogen synthase: hemB (ET445_02990).
5) Porphobilinogen <=> Hydroxymethylbilane. Reaction R00084.
6) Hydroxymethylbilane <=> Uroporphyrinogen III. Hydroxymethylbilane <=> Uroporphyrinogen III + H2O (R03165, EC 4.2.1.75). Catalysed by uroporphyrinogen-III synthase: ET445_02995.
7) Uroporphyrinogen III <=> Coproporphyrinogen III. Reaction R03197.
8) Coproporphyrinogen III <=> Protoporphyrinogen IX. Reaction R03220 or R06895.
9) Protoporphyrinogen IX <=> Protoporphyrin. Protoporphyrinogen IX + 3 Oxygen <=> Protoporphyrin + 3 Hydrogen peroxide (R03222, EC 1.3.3.4). Catalysed by protoporphyrinogen/coproporphyrinogen III oxidase: ET445_03035.
10) Protoporphyrin <=> Heme. Protoporphyrin + Fe2+ <=> Heme + 2 H+ (R00310, EC 4.98.1.1). Catalysed by protoporphyrin/coproporphyrin ferrochelatase: ET445_03005.

Reaction sequence 44 (genes listed for only part of it)
1) L-Glutamate <=> N-Acetyl-L-glutamate. Acetyl-CoA + L-Glutamate <=> CoA + N-Acetyl-L-glutamate (R00259, EC 2.3.1.1). Catalysed by amino-acid N-acetyltransferase: ET445_06775; glutamate N-acetyltransferase / amino-acid N-acetyltransferase: argJ (ET445_14105).
2) N-Acetyl-L-glutamate <=> N-Acetyl-L-glutamate 5-phosphate. Reaction R02649.
3) N-Acetyl-L-glutamate 5-phosphate <=> N-Acetyl-L-glutamate 5-semialdehyde. N-Acetyl-L-glutamate 5-semialdehyde + Orthophosphate + NADP+ <=> N-Acetyl-L-glutamate 5-phosphate + NADPH + H+ (R03443, EC 1.2.1.38). Catalysed by N-acetyl-gamma-glutamyl-phosphate reductase: ET445_14110.
4) N-Acetyl-L-glutamate 5-semialdehyde <=> N-Acetylornithine. N-Acetylornithine + 2-Oxoglutarate <=> N-Acetyl-L-glutamate 5-semialdehyde + L-Glutamate (R02283, EC 2.6.1.11). Catalysed by acetylornithine/N-succinyldiaminopimelate aminotransferase: ET445_14095.
5) N-Acetylornithine + Carbamoyl phosphate <=> N-Acetyl-L-citrulline. Reaction R07245.
6) N-Acetyl-L-citrulline <=> L-Citrulline. Reaction R09107.
7) L-Citrulline + L-Aspartate <=> N-(L-Arginino)succinate. Reaction R01954 (argG), as in step 2 of reaction sequence 26.
8) N-(L-Arginino)succinate <=> L-Arginine + Fumarate. Reaction R01086 (argH), as in step 3 of reaction sequence 26.

Reaction sequence 45 (genes listed for only part of it)
1) UDP <=> dUDP. Reaction R02018 (nrdE, nrdF), as in step 7 of reaction sequence 8.
2) dUDP <=> dUTP. Reaction R02331 (ET445_12135), as in step 8 of reaction sequence 8.
3) dUTP <=> dUMP. dUTP + H2O <=> dUMP + Diphosphate (R02100, EC 3.6.1.23). Catalysed by dUTP diphosphatase: ET445_11495.
4) dUMP <=> dTMP. dUMP + 5,10-Methylenetetrahydrofolate <=> Dihydrofolate + dTMP (R02101, EC 2.1.1.45). Catalysed by thymidylate synthase: ET445_14345.
5) dTMP <=> dTDP. Reaction R02094.
6) dTDP <=> dTTP. ATP + dTDP <=> ADP + dTTP (R02093, EC 2.7.4.6). Catalysed by nucleoside-diphosphate kinase: ET445_12135.

Reaction sequence 46 (genes listed for only part of it)
1) L-Glutamyl-tRNA(Glu) <=> (S)-4-Amino-5-oxopentanoate. Reaction R04109.
2) (S)-4-Amino-5-oxopentanoate <=> 5-Aminolevulinate. Reaction R02272 (hemL), as in step 3 of reaction sequence 43.
3) 5-Aminolevulinate <=> Porphobilinogen. Reaction R00036 (hemB), as in step 4 of reaction sequence 43.
4) Porphobilinogen <=> Hydroxymethylbilane. Reaction R00084.
5) Hydroxymethylbilane <=> Uroporphyrinogen III. Reaction R03165 (ET445_02995), as in step 6 of reaction sequence 43.
6) Uroporphyrinogen III <=> Coproporphyrinogen III. Reaction R03197.
7) Coproporphyrinogen III <=> Coproporphyrin III. Coproporphyrinogen III + 3 Oxygen <=> Coproporphyrin III + 3 Hydrogen peroxide (R04178, EC 1.3.3.15). Catalysed by protoporphyrinogen/coproporphyrinogen III oxidase: ET445_03035.
8) Coproporphyrin III <=> Fe-coproporphyrin III. Fe-coproporphyrin III + 2 H+ <=> Coproporphyrin III + Fe2+ (R11329, EC 4.99.1.9). Catalysed by protoporphyrin/coproporphyrin ferrochelatase: ET445_03005.
9) Fe-coproporphyrin III <=> Heme. Reaction R11522.

Reaction sequence 47 (genes listed for only part of it)
1) Chorismate <=> Anthranilate. Reaction R00985 or R00986.
2) Anthranilate <=> N-(5-Phospho-D-ribosyl)anthranilate. N-(5-Phospho-D-ribosyl)anthranilate + Diphosphate <=> Anthranilate + 5-Phospho-alpha-D-ribose 1-diphosphate (R01073, EC 2.4.2.18). Catalysed by anthranilate phosphoribosyltransferase: trpD (ET445_12665).
3) N-(5-Phospho-D-ribosyl)anthranilate <=> 1-(2-Carboxyphenylamino)-1-deoxy-D-ribulose 5-phosphate (R03509, EC 5.3.1.24). Catalysed by phosphoribosyl isomerase A: priA.
4) 1-(2-Carboxyphenylamino)-1-deoxy-D-ribulose 5-phosphate <=> Indoleglycerol phosphate. 1-(2-Carboxyphenylamino)-1-deoxy-D-ribulose 5-phosphate <=> Indoleglycerol phosphate + CO2 + H2O (R03508, EC 4.1.1.48). Catalysed by indole-3-glycerol phosphate synthase: trpC (ET445_11880).
5) Indoleglycerol phosphate <=> L-Tryptophan. L-Serine + Indoleglycerol phosphate <=> L-Tryptophan + D-Glyceraldehyde 3-phosphate + H2O (R02722, EC 4.2.1.20). Catalysed by tryptophan synthase alpha chain: ET445_11890; tryptophan synthase beta chain: trpB (ET445_11885).

Reaction sequence 48 (genes listed for only part of it)
1) Uracil <=> 5,6-Dihydrouracil. Reaction R00978 or R00977.
2) 5,6-Dihydrouracil <=> 3-Ureidopropionate. 5,6-Dihydrouracil + H2O <=> 3-Ureidopropionate (R02269, EC 3.5.2.2). Catalysed by dihydropyrimidinase: hydA (ET445_04970).
3) 3-Ureidopropionate <=> beta-Alanine. 3-Ureidopropionate + H2O <=> beta-Alanine + CO2 + Ammonia (R00905, EC 3.5.1.6). Catalysed by beta-ureidopropionase: ET445_04965.
4) New starting compound: Thymine <=> (R)-5,6-Dihydrothymine. Reaction R01415 or R11026.
5) (R)-5,6-Dihydrothymine <=> (R)-3-Ureidoisobutyrate. (R)-5,6-Dihydrothymine + H2O <=> (R)-3-Ureidoisobutyrate (R03055, EC 3.5.2.2). Catalysed by dihydropyrimidinase: hydA.
6) (R)-3-Ureidoisobutyrate <=> (R)-3-Amino-2-methylpropanoate. (R)-3-Ureidoisobutyrate + H2O <=> (R)-3-Amino-2-methylpropanoate + CO2 + Ammonia (R04666, EC 3.5.1.6). Catalysed by beta-ureidopropionase: ET445_04965.

Reaction sequence 49 (genes listed for only part of it)
1) UMP <=> UDP. Reaction R00158.
2) UDP <=> UTP. ATP + UDP <=> ADP + UTP (R00156, EC 2.7.4.6). Catalysed by nucleoside-diphosphate kinase: ET445_12135.
3) UTP <=> CTP. ATP + UTP + Ammonia <=> ADP + Orthophosphate + CTP (R00571, EC 6.3.4.2). Catalysed by CTP synthase: ET445_14015. Alternatively: ATP + UTP + L-Glutamine + H2O <=> ADP + Orthophosphate + CTP + L-Glutamate (R00573, EC 6.3.4.2). Catalysed by CTP synthase: ET445_14015.
4) CTP <=> CDP. ATP + CDP <=> ADP + CTP (R00570, EC 2.7.4.6). Catalysed by nucleoside-diphosphate kinase: ET445_12135.

Reaction sequence 50 (genes listed for only part of it)
1) Acetyl-CoA + Oxaloacetate <=> Citrate. Reaction R00351 (ET445_09690, ET445_02885), as in step 1 of reaction sequence 34.
2) Citrate <=> cis-Aconitate. Reaction R01325.
3) cis-Aconitate <=> Isocitrate. Reaction R01900.
4) Isocitrate <=> Glyoxylate. Isocitrate <=> Succinate + Glyoxylate (R00479, EC 4.1.3.1). Catalysed by isocitrate/methylisocitrate lyase: aceA.
5) Acetyl-CoA + Glyoxylate <=> (S)-Malate. (S)-Malate + CoA <=> Acetyl-CoA + H2O + Glyoxylate (R00472, EC 2.3.3.9). Catalysed by malate synthase: aceB (ET445_01145).
6) (S)-Malate <=> Oxaloacetate. Reaction R00342 (ET445_06485), as in step 7 of reaction sequence 10.

Reaction sequence 51 (genes listed for only part of it)
1) 5-Amino-6-(1-D-ribitylamino)uracil <=> 5-Amino-5-(4-hydroxybenzyl)-6-(D-ribitylimino)-5,6-dihydrouracil. Reaction R12161.
2) 5-Amino-5-(4-hydroxybenzyl)-6-(D-ribitylimino)-5,6-dihydrouracil <=> 7,8-Didemethyl-8-hydroxy-5-deazariboflavin. Reaction R12162.
3) New starting compound: (2S)-2-Phospholactate <=> (2S)-Lactyl-2-diphospho-5'-guanosine. (2S)-2-Phospholactate + GTP <=> (2S)-Lactyl-2-diphospho-5'-guanosine + Diphosphate (R09397, EC 2.7.7.68). Catalysed by 2-phospho-L-lactate/phosphoenolpyruvate guanylyltransferase: cofC (ET445_04900).
4) (2S)-Lactyl-2-diphospho-5'-guanosine + 7,8-Didemethyl-8-hydroxy-5-deazariboflavin <=> Coenzyme F420-0. 7,8-Didemethyl-8-hydroxy-5-deazariboflavin + (2S)-Lactyl-2-diphospho-5'-guanosine <=> Coenzyme F420-0 + GMP (R09398, EC 2.7.8.28). Catalysed by LPPG:FO 2-phospho-L-lactate transferase: ET445_04955.
5) Coenzyme F420-0 <=> Coenzyme F420-1. Coenzyme F420-0 + GTP + L-Glutamate <=> Coenzyme F420-1 + GDP + Orthophosphate (R09399, EC 6.3.2.31). Catalysed by coenzyme F420-0:L-glutamate ligase / coenzyme F420-1:gamma-L-glutamate ligase: cofE (ET445_04890).
6) Coenzyme F420-1 <=> Coenzyme F420. Coenzyme F420-1 + GTP + L-Glutamate <=> Coenzyme F420 + GDP + Orthophosphate (R09400, EC 6.3.2.34). Catalysed by coenzyme F420-0:L-glutamate ligase / coenzyme F420-1:gamma-L-glutamate ligase: cofE.

Reaction sequence 52 (genes listed for only part of it)
1) Acetyl-CoA <=> Malonyl-CoA. ATP + Acetyl-CoA + HCO3- <=> ADP + Orthophosphate + Malonyl-CoA (R00742, EC 6.4.1.2). Catalysed by acetyl-CoA/propionyl-CoA/long-chain acyl-CoA carboxylase, biotin carboxylase, biotin carboxyl carrier protein: ET445_15975.
2) Malonyl-CoA <=> Malonyl-[acyl-carrier protein]. Malonyl-CoA + Acyl-carrier protein <=> CoA + Malonyl-[acyl-carrier protein] (R01626, EC 2.3.1.39). Catalysed by [acyl-carrier-protein] S-malonyltransferase: ET445_12895.
3) From the substrate of step 1: Acetyl-CoA <=> Acetyl-[acyl-carrier protein]. Reaction R01624.
4) Acetyl-[acyl-carrier protein] + Malonyl-[acyl-carrier protein] <=> Acetoacetyl-[acp]. Acetyl-[acyl-carrier protein] + Malonyl-[acyl-carrier protein] <=> Acetoacetyl-[acp] + CO2 + Acyl-carrier protein (R04355, EC 2.3.1.179). Catalysed by 3-oxoacyl-[acyl-carrier-protein] synthase II: ET445_12910.
  Alternative to steps 3-4: Acetyl-CoA + Malonyl-[acyl-carrier protein] <=> Acetoacetyl-[acp]. Acetyl-CoA + Malonyl-[acyl-carrier protein] <=> Acetoacetyl-[acp] + CoA + CO2 (R10707, EC 2.3.1.180). Catalysed by 3-oxoacyl-[acyl-carrier-protein] synthase III: ET445_12900.

Reaction sequence 53
1) Chorismate <=> Prephenate (R01715, EC 5.4.99.5). Catalysed by chorismate mutase: ET445_05285.
2) Prephenate <=> Phenylpyruvate. Prephenate <=> Phenylpyruvate + H2O + CO2 (R01373, EC 4.2.1.51). Catalysed by prephenate dehydratase: pheA (ET445_02450).
3) Phenylpyruvate <=> L-Phenylalanine. L-Phenylalanine + 2-Oxoglutarate <=> Phenylpyruvate + L-Glutamate (R00694, EC 2.6.1.1, 2.6.1.9). Catalysed by aspartate aminotransferase: ET445_01390; histidinol-phosphate aminotransferase: ET445_04295.

Reaction sequence 54
1) Chorismate <=> Prephenate. Reaction R01715 (ET445_05285), as in step 1 of reaction sequence 53.
2) Prephenate <=> 3-(4-Hydroxyphenyl)pyruvate. Prephenate + NAD+ <=> 3-(4-Hydroxyphenyl)pyruvate + CO2 + NADH + H+ (R01728, EC 1.3.1.12). Catalysed by prephenate dehydrogenase: ET445_13980.
3) 3-(4-Hydroxyphenyl)pyruvate <=> L-Tyrosine. L-Tyrosine + 2-Oxoglutarate <=> 3-(4-Hydroxyphenyl)pyruvate + L-Glutamate (R00734, EC 2.6.1.1, 2.6.1.9). Catalysed by aspartate aminotransferase: ET445_01390; histidinol-phosphate aminotransferase: ET445_04295.

Reaction sequence 55 (genes listed for only part of it)
1) L-Glutamate <=> 4-Aminobutanoate. Reaction R00261.
2) 4-Aminobutanoate <=> Succinate semialdehyde. 4-Aminobutanoate + 2-Oxoglutarate <=> Succinate semialdehyde + L-Glutamate (R01648, EC 2.6.1.19). Catalysed by 4-aminobutyrate aminotransferase / (S)-3-amino-2-methylpropionate transaminase / 5-aminovalerate transaminase: gabT (ET445_01570), gabT (ET445_15040).
3) Succinate semialdehyde <=> Succinate. Succinate semialdehyde + NAD+ + H2O <=> Succinate + NADH + H+ (R00713, EC 1.2.1.16). Catalysed by succinate-semialdehyde dehydrogenase / glutarate-semialdehyde dehydrogenase: ET445_01290, ET445_01565, ET445_09730. Alternatively: Succinate semialdehyde + NADP+ + H2O <=> Succinate + NADPH + H+ (R00714, EC 1.2.1.16, 1.2.1.79). Catalysed by succinate-semialdehyde dehydrogenase / glutarate-semialdehyde dehydrogenase: ET445_01290, ET445_01565, ET445_09730.

Reaction sequence 56 (genes listed for only part of it)
1) L-Methionine <=> S-Adenosyl-L-methionine. Orthophosphate + Diphosphate + S-Adenosyl-L-methionine <=> ATP + L-Methionine + H2O (R00177, EC 2.5.1.6). Catalysed by S-adenosylmethionine synthetase: ET445_11825.
2) S-Adenosyl-L-methionine <=> S-Adenosyl-L-homocysteine. Reaction R04858.
3) S-Adenosyl-L-homocysteine <=> L-Homocysteine. S-Adenosyl-L-homocysteine + H2O <=> Adenosine + L-Homocysteine (R00192, EC 3.13.2.1). Catalysed by adenosylhomocysteinase: ET445_02325, ET445_15665.
4) L-Serine + L-Homocysteine <=> L-Cystathionine. L-Serine + L-Homocysteine <=> L-Cystathionine + H2O (R01290, EC 4.2.1.22). Catalysed by cystathionine beta-synthase: ET445_00885.

Reaction sequence 57 (genes listed for only part of it)
1) Tetrahydrofolate <=> 5,10-Methylenetetrahydrofolate. 5,10-Methylenetetrahydrofolate + Glycine + H2O <=> Tetrahydrofolate + L-Serine (R00945, EC 2.1.2.1). Catalysed by glycine hydroxymethyltransferase: ET445_07820.
2) 5,10-Methylenetetrahydrofolate <=> 5,10-Methenyltetrahydrofolate. 5,10-Methylenetetrahydrofolate + NADP+ <=> 5,10-Methenyltetrahydrofolate + NADPH (R01220, EC 1.5.1.5). Catalysed by methylenetetrahydrofolate dehydrogenase (NADP+) / methenyltetrahydrofolate cyclohydrolase: ET445_07825.
3) 5,10-Methenyltetrahydrofolate <=> 10-Formyltetrahydrofolate. 5,10-Methenyltetrahydrofolate + H2O <=> 10-Formyltetrahydrofolate + H+ (R01655, EC 3.5.4.9). Catalysed by methylenetetrahydrofolate dehydrogenase (NADP+) / methenyltetrahydrofolate cyclohydrolase: ET445_07825.
4) 10-Formyltetrahydrofolate <=> Tetrahydrofolate. Reaction R00943.

Reaction sequence 58 (genes listed for only part of it)
1) Sulfate <=> Adenylyl sulfate. ATP + Sulfate <=> Diphosphate + Adenylyl sulfate (R00529, EC 2.7.7.4). Catalysed by sulfate adenylyltransferase subunit 1: ET445_04525; sulfate adenylyltransferase subunit 2: cysD (ET445_04530).
2) Adenylyl sulfate <=> 3'-Phosphoadenylyl sulfate. Reaction R00509.
3) 3'-Phosphoadenylyl sulfate <=> Sulfite. Thioredoxin + 3'-Phosphoadenylyl sulfate <=> Thioredoxin disulfide + Sulfite + Adenosine 3',5'-bisphosphate (R02021, EC 1.8.4.8). Catalysed by phosphoadenosine phosphosulfate reductase: ET445_04535.
4) Sulfite <=> Hydrogen sulfide. Hydrogen sulfide + 6 Oxidized ferredoxin + 3 H2O <=> Sulfite + 6 Reduced ferredoxin + 6 H+ (R00859, EC 1.8.7.1). Catalysed by sulfite reductase (ferredoxin): ET445_04540.

Reaction sequence 59 (genes listed for only part of it)
1) 3,4-Dihydroxyphenylacetate <=> 2-Hydroxy-5-carboxymethylmuconate semialdehyde. Reaction R03303.
2) 2-Hydroxy-5-carboxymethylmuconate semialdehyde <=> 5-Carboxymethyl-2-hydroxymuconate. 2-Hydroxy-5-carboxymethylmuconate semialdehyde + NAD+ + H2O <=> 5-Carboxymethyl-2-hydroxymuconate + NADH + H+ (R04418, EC 1.2.1.60). Catalysed by 5-carboxymethyl-2-hydroxymuconic-semialdehyde dehydrogenase: hpaE (ET445_16285).
3) 5-Carboxymethyl-2-hydroxymuconate <=> 5-Carboxy-2-oxohept-3-enedioate. Reaction R04379.
4) 5-Carboxy-2-oxohept-3-enedioate <=> 2-Hydroxyhepta-2,4-dienedioate. 5-Carboxy-2-oxohept-3-enedioate <=> 2-Hydroxyhepta-2,4-dienedioate + CO2 (R04380, EC 4.1.1.68). Catalysed by 5-oxopent-3-ene-1,2,5-tricarboxylate decarboxylase / 2-hydroxyhepta-2,4-diene-1,7-dioate isomerase: ET445_16275.
5) 2-Hydroxyhepta-2,4-dienedioate <=> 2-Oxohept-3-enedioate. 2-Oxohept-3-enedioate <=> 2-Hydroxyhepta-2,4-dienedioate (R04134, EC 5.3.3.-). Catalysed by 5-oxopent-3-ene-1,2,5-tricarboxylate decarboxylase / 2-hydroxyhepta-2,4-diene-1,7-dioate isomerase: ET445_16275.

Reaction sequence 60 (genes listed for only part of it)
1) 3-Methyl-2-oxobutanoic acid + Acetyl-CoA <=> alpha-Isopropylmalate. alpha-Isopropylmalate + CoA <=> Acetyl-CoA + 3-Methyl-2-oxobutanoic acid + H2O (R01213, EC 2.3.3.13). Catalysed by 2-isopropylmalate synthase: leuA (ET445_13110).
2) alpha-Isopropylmalate => (2R,3S)-3-Isopropylmalate. alpha-Isopropylmalate <=> 2-Isopropylmaleate + H2O (R03968, EC 4.2.1.33). Catalysed by 3-isopropylmalate/(R)-2-methylmalate dehydratase large subunit: leuC (ET445_10840); 3-isopropylmalate/(R)-2-methylmalate dehydratase small subunit: leuD (ET445_10845). Then: (2R,3S)-3-Isopropylmalate <=> 2-Isopropylmaleate + H2O (R04001, EC 4.2.1.33). Catalysed by 3-isopropylmalate/(R)-2-methylmalate dehydratase large subunit: leuC; 3-isopropylmalate/(R)-2-methylmalate dehydratase small subunit: leuD.
3) (2R,3S)-3-Isopropylmalate <=> 4-Methyl-2-oxopentanoate. Reaction R04426 then R01652.

Reaction sequence 61 (genes listed for only part of it)
1) GTP <=> (8S)-3',8-Cyclo-7,8-dihydroguanosine 5'-triphosphate. GTP + S-Adenosyl-L-methionine + Reduced acceptor <=> (8S)-3',8-Cyclo-7,8-dihydroguanosine 5'-triphosphate + 5'-Deoxyadenosine + L-Methionine + Acceptor (R09394, EC 4.1.99.22). Catalysed by GTP 3',8-cyclase: moaA (ET445_16915).
2) (8S)-3',8-Cyclo-7,8-dihydroguanosine 5'-triphosphate <=> Precursor Z. (8S)-3',8-Cyclo-7,8-dihydroguanosine 5'-triphosphate + H2O <=> Precursor Z + Diphosphate (R11372, EC 4.6.1.17). Catalysed by cyclic pyranopterin monophosphate synthase: moaC (ET445_16905).
3) Precursor Z <=> Molybdopterin. Precursor Z + 2 Thiocarboxy-[sulfur-carrier protein] <=> Molybdopterin + 2 Sulfur-carrier protein (R09395, EC 2.8.1.12). Catalysed by molybdopterin synthase catalytic subunit: ET445_16920.
4) Molybdopterin <=> Adenylated molybdopterin. Reaction R09726.
5) Adenylated molybdopterin <=> Molybdoenzyme molybdenum cofactor. Reaction R09735.

Reaction sequence 62 (genes listed for only part of it)
1) Betaine <=> N,N-Dimethylglycine. Reaction R13016.
2) N,N-Dimethylglycine <=> Sarcosine. Reaction R01564 or R01565 or R13028.
3) Sarcosine <=> Glycine. Sarcosine + H2O + Oxygen <=> Glycine + Formaldehyde + Hydrogen peroxide (R00610, EC 1.5.3.1). Catalysed by sarcosine oxidase: ET445_00570.
4) Glycine <=> L-Serine. Reaction R00945 (ET445_07820), as in step 1 of reaction sequence 57.
5) L-Serine <=> Pyruvate. L-Serine <=> Pyruvate + Ammonia (R00220, EC 4.3.1.19). Catalysed by threonine dehydratase: ET445_09170.

Reaction sequence 63
1) Starch <=> D-Glucose 1-phosphate. Starch + Orthophosphate <=> Amylose + D-Glucose 1-phosphate (R02111, EC 2.4.1.1). Catalysed by glycogen phosphorylase: ET445_11140; glycogen debranching enzyme: glgX (ET445_11150).
2) D-Glucose 1-phosphate <=> D-Glucose 6-phosphate (R08639, EC 5.4.2.2). Catalysed by phosphoglucomutase: ET445_02460.

Reaction sequence 64 (genes listed for only part of it)
1) 6-Sulfo-beta-D-quinovose <=> 6-Deoxy-6-sulfo-D-fructose. Reaction R10765.
2) 6-Deoxy-6-sulfo-D-fructose <=> 6-Deoxy-6-sulfo-D-fructose 1-phosphate. ATP + 6-Deoxy-6-sulfo-D-fructose <=> ADP + 6-Deoxy-6-sulfo-D-fructose 1-phosphate (R10970, EC 2.7.1.184). Catalysed by sulfofructose kinase: ET445_08765.
3) 6-Deoxy-6-sulfo-D-fructose 1-phosphate <=> (2S)-3-Sulfolactaldehyde. 6-Deoxy-6-sulfo-D-fructose 1-phosphate <=> Glycerone phosphate + (2S)-3-Sulfolactaldehyde (R10760, EC 4.1.2.57). Catalysed by sulfofructosephosphate aldolase: ET445_08770.
4) (2S)-3-Sulfolactaldehyde <=> (2S)-2,3-Dihydroxypropane-1-sulfonate. Reaction R10719.

Further reactions
  Acetoacetyl-[acp] <=> (3R)-3-Hydroxybutanoyl-[acyl-carrier protein]. (3R)-3-Hydroxybutanoyl-[acyl-carrier protein] + NADP+ <=> Acetoacetyl-[acp] + NADPH + H+ (R04533, EC 1.1.1.100). Catalysed by 3-oxoacyl-[acyl-carrier protein] reductase: ET445_04825, ET445_05750, ET445_08790, ET445_08830, ET445_12295, ET445_12545.
  Butyryl-[acp] + Malonyl-[acyl-carrier protein] <=> 3-Oxohexanoyl-[acp]. Butyryl-[acp] + Malonyl-[acyl-carrier protein] <=> 3-Oxohexanoyl-[acp] + CO2 + Acyl-carrier protein (R04952, EC 2.3.1.179). Catalysed by 3-oxoacyl-[acyl-carrier-protein] synthase II: ET445_12910.
  3-Oxohexanoyl-[acp] <=> (3R)-3-Hydroxyhexanoyl-[acyl-carrier protein]. (3R)-3-Hydroxyhexanoyl-[acyl-carrier protein] + NADP+ <=> 3-Oxohexanoyl-[acp] + NADPH + H+ (R04953, EC 1.1.1.100). Catalysed by 3-oxoacyl-[acyl-carrier protein] reductase: ET445_04825, ET445_05750, ET445_08790, ET445_08830, ET445_12295, ET445_12545.
  Hexanoyl-[acp] + Malonyl-[acyl-carrier protein] <=> 3-Oxooctanoyl-[acp]. Hexanoyl-[acp] + Malonyl-[acyl-carrier protein] <=> 3-Oxooctanoyl-[acp] + CO2 + Acyl-carrier protein (R04957, EC 2.3.1.179). Catalysed by 3-oxoacyl-[acyl-carrier-protein] synthase II: ET445_12910.
  3-Oxooctanoyl-[acp] <=> (3R)-3-Hydroxyoctanoyl-[acyl-carrier protein]. (3R)-3-Hydroxyoctanoyl-[acyl-carrier protein] + NADP+ <=> 3-Oxooctanoyl-[acp] + NADPH + H+ (R04536, EC 1.1.1.100). Catalysed by 3-oxoacyl-[acyl-carrier protein] reductase: ET445_04825, ET445_05750, ET445_08790, ET445_08830, ET445_12295, ET445_12545.
  Octanoyl-[acp] + Malonyl-[acyl-carrier protein] <=> 3-Oxodecanoyl-[acp]. Octanoyl-[acp] + Malonyl-[acyl-carrier protein] <=> 3-Oxodecanoyl-[acp] + CO2 + Acyl-carrier protein (R04960, EC 2.3.1.179). Catalysed by 3-oxoacyl-[acyl-carrier-protein] synthase II: ET445_12910.
  3-Oxodecanoyl-[acp] <=> (3R)-3-Hydroxydecanoyl-[acyl-carrier protein]. (3R)-3-Hydroxydecanoyl-[acyl-carrier protein] + NADP+ <=> 3-Oxodecanoyl-[acp] + NADPH (R04534, EC 1.1.1.100). Catalysed by 3-oxoacyl-[acyl-carrier protein] reductase: ET445_04825, ET445_05750, ET445_08790, ET445_08830, ET445_12295, ET445_12545.
  Decanoyl-[acp] + Malonyl-[acyl-carrier protein] <=> 3-Oxododecanoyl-[acp]. Decanoyl-[acp] + Malonyl-[acyl-carrier protein] <=> 3-Oxododecanoyl-[acp] + CO2 + Acyl-carrier protein (R04963, EC 2.3.1.179). Catalysed by 3-oxoacyl-[acyl-carrier-protein] synthase II: ET445_12910.
  3-Oxododecanoyl-[acp] <=> (3R)-3-Hydroxydodecanoyl-[acyl-carrier protein]. (3R)-3-Hydroxydodecanoyl-[acyl-carrier protein] + NADP+ <=> 3-Oxododecanoyl-[acp] + NADPH + H+ (R04964, EC 1.1.1.100). Catalysed by 3-oxoacyl-[acyl-carrier protein] reductase: ET445_04825, ET445_05750, ET445_08790, ET445_08830, ET445_12295, ET445_12545.
  Dodecanoyl-[acyl-carrier protein] + Malonyl-[acyl-carrier protein] <=> 3-Oxotetradecanoyl-[acp]. Dodecanoyl-[acyl-carrier protein] + Malonyl-[acyl-carrier protein] <=> 3-Oxotetradecanoyl-[acp] + CO2 + Acyl-carrier protein (R04726, EC 2.3.1.179). Catalysed by 3-oxoacyl-[acyl-carrier-protein] synthase II: ET445_12910.
  3-Oxotetradecanoyl-[acp] <=> (3R)-3-Hydroxytetradecanoyl-[acyl-carrier protein]. (3R)-3-Hydroxytetradecanoyl-[acyl-carrier protein] + NADP+ <=> 3-Oxotetradecanoyl-[acp] + NADPH + H+ (R04566, EC 1.1.1.100). Catalysed by 3-oxoacyl-[acyl-carrier protein] reductase: ET445_04825, ET445_05750, ET445_08790, ET445_08830, ET445_12295, ET445_12545.
  Tetradecanoyl-[acp] + Malonyl-[acyl-carrier protein] <=> 3-Oxohexadecanoyl-[acp]. Tetradecanoyl-[acp] + Malonyl-[acyl-carrier protein] <=> 3-Oxohexadecanoyl-[acp] + CO2 + Acyl-carrier protein (R04968, EC 2.3.1.179). Catalysed by 3-oxoacyl-[acyl-carrier-protein] synthase II: ET445_12910.
  3-Oxohexadecanoyl-[acp] <=> (3R)-3-Hydroxypalmitoyl-[acyl-carrier protein]. (3R)-3-Hydroxypalmitoyl-[acyl-carrier protein] + NADP+ <=> 3-Oxohexadecanoyl-[acp] + NADPH + H+ (R04543, EC 1.1.1.100). Catalysed by 3-oxoacyl-[acyl-carrier protein] reductase: ET445_04825, ET445_05750, ET445_08790, ET445_08830, ET445_12295, ET445_12545.

Name of this pathway: Metabolic pathways - Agromyces protaetiae
KEGG pathway agf01100
